# Cardiolipin Biosynthesis CL(10:0/i-14:0/a-17:0/a-25:0) (PW182913)

Organism: Homo sapiens
Category: Metabolic

## Summary
Cardiolipin (CL) is an important component of the inner mitochondrial membrane where it constitutes about 20% of the total lipid composition. It is essential for the optimal function of numerous enzymes that are involved in mitochondrial energy metabolism (Wikipedia). Cardiolipin biosynthesis occurs mainly in the mitochondria, but there also exists an alternative synthesis route for CDP-diacylglycerol that takes place in the endoplasmic reticulum. This second route may supplement this pathway. All membrane-localized enzymes are coloured dark green in the image. First, dihydroxyacetone phosphate (or glycerone phosphate) from glycolysis is used by the cytosolic enzyme glycerol-3-phosphate dehydrogenase [NAD(+)] to synthesize sn-glycerol 3-phosphate. Second, the mitochondrial outer membrane enzyme glycerol-3-phosphate acyltransferase esterifies an acyl-group to the sn-1 position of sn-glycerol 3-phosphate to form 1-acyl-sn-glycerol 3-phosphate (lysophosphatidic acid or LPA). Third, the enzyme 1-acyl-sn-glycerol-3-phosphate acyltransferase converts LPA into phosphatidic acid (PA or 1,2-diacyl-sn-glycerol 3-phosphate) by esterifying an acyl-group to the sn-2 position of the glycerol backbone. PA is then transferred to the inner mitochondrial membrane to continue cardiolipin synthesis. Fourth, magnesium-dependent phosphatidate cytidylyltransferase catalyzes the conversion of PA into CDP-diacylglycerol. Fifth, CDP-diacylglycerol--glycerol-3-phosphate 3-phosphatidyltransferase synthesizes phosphatidylglycerophosphate (PGP). Sixth, phosphatidylglycerophosphatase and protein-tyrosine phosphatase dephosphorylates PGP to form phosphatidylglycerol (PG). Last, cardiolipin synthase catalyzes the synthesis of cardiolipin by transferring a phosphatidyl group from a second CDP-diacylglycerol to PG. It requires a divalent metal cation cofactor.

## Reactions among these elements
1. Dihydroxyacetone phosphate + NADH => Glycerol 3-phosphate + NAD; catalysed by Glycerol-3-phosphate dehydrogenase [NAD(+)], cytoplasmic (GPD1)
2. Decanoyl-CoA + Glycerol 3-phosphate => Coenzyme A + LysoPA(10:0/0:0); catalysed by Glycerol-3-phosphate acyltransferase (GPAM), glycerol-3-phosphate acyltransferase
3. LysoPA(10:0/0:0) + Isotetradecanoyl-CoA => Coenzyme A + PA(10:0/i-14:0); catalysed by 1-Acyl-sn-glycerol-3-phosphate acyltransferase epsilon

## Proteins
Glycerol-3-phosphate dehydrogenase [NAD(+)], cytoplasmic (GPD1, P21695); 1-Acyl-sn-glycerol-3-phosphate acyltransferase epsilon (AGPAT5, Q9NUQ2); Phosphatidate cytidylyltransferase 2 (CDS2, O95674); CDP-diacylglycerol--glycerol-3-phosphate 3-phosphatidyltransferase, mitochondrial (PGS1, Q32NB8); Phosphatidylglycerophosphatase and protein-tyrosine phosphatase 1 (PTPMT1, Q8WUK0); Cardiolipin synthase (CRLS1, Q9UJA2); Glycerol-3-phosphate acyltransferase

## Genes in the diagram
GPAM

## Metabolites
CDP-DG(a-17:0/a-25:0); Coenzyme A; Cytidine monophosphate; Cytidine triphosphate; Decanoyl-CoA; Dihydroxyacetone phosphate; Glycerol 3-phosphate; Hydrogen Ion; Isotetradecanoyl-CoA; LysoPA(10:0/0:0); NAD; NADH; PA(10:0/i-14:0); PG(16:0/16:0); Phosphate; Pyrophosphate; Water

## References
PMID 16678169, PMID 21173190, PMID 22409430, PMID 18238778, PMID 16460752